Cardiolipin Biosynthesis CL(10:0/15:1(11Z)/20:1(11Z)/23:1(11Z)) (PW004995)

Organism: Saccharomyces cerevisiae S288C
Source: YMDB

Proteins
Probable 1-acyl-sn-glycerol-3-phosphate acyltransferase (SLC1, YDL052C, P33333); Glycerol-3-phosphate O-acyltransferase 1 (GPT1, YBL011W, P32784); Glycerol-3-phosphate O-acyltransferase 2 (GPT2, YKR067W, P36148); Lysophospholipid acyltransferase (ALE1, YOR175C, Q08548); CDP-diacylglycerol--glycerol-3-phosphate 3-phosphatidyltransferase (PGS1, YCL004W, P25578); Phosphatidate cytidylyltransferase (CDS1, YBR029C, P38221); Cardiolipin synthase (CRD1, YDL142C, Q07560); Lipase 5 (TGL5, YOR081C, Q12043); Lipase 4 (TGL4, YKR089C, P36165); Phosphatidylglycerophosphatase GEP4, mitochondrial (GEP4, YHR100C, P38812); Taz1p (N1NWI7); Cld1p (N1P9W4); Mitochondrial distribution and morphology protein 35 (MDM35, YKL053C-A, O60200); Mitochondrial distribution and morphology protein 10 (MDM10, YAL010C, P18409); Maintenance of mitochondrial morphology protein 1 (MMM1, YLL006W, P41800); Mitochondrial distribution and morphology protein 34 (MDM34, YGL219C, P53083); Phosphatidate cytidylyltransferase, mitochondrial (TAM41, YGR046W, P53230); Protein UPS1, mitochondrial (UPS1, YLR193C, Q05776); Lysophosphatidic acid:oleoyl-CoA acyltransferase 1 (LOA1, YPR139C, Q06508); Mitochondrial distribution and morphology protein 12 (MDM12, YOL009C, Q92328)

Metabolites
Coenzyme A; Glycerol 3-phosphate; Pyrophosphate; LPA(16:0/0:0); Cytidine triphosphate; Palmityl-CoA; Dihydroxyacetone phosphate; Cytidine monophosphate; NADPH; NADP; hexadec-2-enoyl-CoA; palmitoyl-CoA; hydron; water; phosphate; PA(16:0/16:1(9Z)); CL(10:0/15:1(11Z)/20:1(11Z)/23:1(11Z)); 1-MLCL(0:0/16:0/16:0/16:0); 2-MLCL(16:0/16:0/16:0/0:0); CDP-DG(10:0/15:1(11Z)); CDP-DG(20:1(11Z)/23:1(11Z)); PA(10:0/15:1(11Z)); PGP(16:0/16:0); PG(16:0/16:0); Glycerone phosphate

Reactions of these enzymes among the pathway's metabolites
1. PA(10:0/15:1(11Z)) + Hydrogen Ion + Cytidine triphosphate => Pyrophosphate + CDP-DG(10:0/15:1(11Z)); enzyme: Phosphatidate cytidylyltransferase (CDS1), Phosphatidate cytidylyltransferase, mitochondrial (TAM41)
2. CDP-DG(10:0/15:1(11Z)) + Glycerol 3-phosphate => PGP(16:0/16:0) + Hydrogen Ion + Cytidine monophosphate; enzyme: CDP-diacylglycerol--glycerol-3-phosphate 3-phosphatidyltransferase (PGS1)
3. PGP(16:0/16:0) + water => phosphate + PG(16:0/16:0); enzyme: Phosphatidylglycerophosphatase GEP4, mitochondrial (GEP4)
4. PG(16:0/16:0) + CDP-DG(20:1(11Z)/23:1(11Z)) => Cytidine monophosphate + Hydrogen Ion + CL(10:0/15:1(11Z)/20:1(11Z)/23:1(11Z)); enzyme: Cardiolipin synthase (CRD1)
5. CL(10:0/15:1(11Z)/20:1(11Z)/23:1(11Z)) => 1-MLCL(0:0/16:0/16:0/16:0); enzyme: Cld1p (N1P9W4)
6. 2-MLCL(16:0/16:0/16:0/0:0) => CL(10:0/15:1(11Z)/20:1(11Z)/23:1(11Z)); enzyme: Taz1p (N1NWI7)